One subsystem of AGORA2 Staphylococcus aureus subsp aureus VRS10, a genome-scale metabolic model of Staphylococcus aureus subsp aureus VRS10, version 2.01: 5 reactions and 5 genes.

1. acetolactate decarboxylase, EC 4.1.1.5
   (S)-2-Acetolactate + proton -> (R)-Acetoin + Carbon dioxide  (cytosol)
   Genes: MQS_RS16465 or MQS_RS18395

2. acetoin dehydrogenase complex, EC 2.3.1.190
   (R)-Acetoin + Coenzyme A + Nicotinamide adenine dinucleotide <-> Acetaldehyde + Acetyl-CoA + proton + Nicotinamide adenine dinucleotide - reduced  (cytosol)

3. R R butanediol dehydrogenase, EC 1.1.1.4
   R R 2 3 Butanediol + Nicotinamide adenine dinucleotide <-> (R)-Acetoin + proton + Nicotinamide adenine dinucleotide - reduced  (cytosol)
   Genes: MQS_RS06090

4. acyl-CoA dehydrogenase (butanoyl-CoA), EC 1.3.8.1
   crotonoyl-CoA(4-) + proton + Nicotinamide adenine dinucleotide - reduced <-> Butanoyl-CoA + Nicotinamide adenine dinucleotide  (cytosol)
   Genes: MQS_RS16835 or MQS_RS06330

5. acyl-CoA dehydrogenase (hexanoyl-CoA), EC 1.3.8.1
   proton + trans-Hex-2-enoyl-CoA + Nicotinamide adenine dinucleotide - reduced <-> Hexanoyl-CoA (n-C6:0CoA) + Nicotinamide adenine dinucleotide  (cytosol)
   Genes: MQS_RS16835 or MQS_RS06330

Subsystem: Butanoate metabolism